One subsystem of Path2Models BMID000000140525, a genome-scale metabolic model of Klebsiella pneumoniae subsp. pneumoniae (strain ATCC 700721 / MGH 78578): 3 reactions and 4 genes.
The model assigns no subsystems; reactions are grouped by the KEGG pathway of their KEGG reaction, so a group may be only a fragment of its pathway. Arrows are two-way because the pipeline did not curate directions.

reaction | equation | compartment | EC | gene rule | PMID
Aldehyde:NAD+ oxidoreductase | H2O + perillyl aldehyde + NAD(+) <=> 2 H(+) + NADH(2-) + perillate | intracellular | 1.2.1.3 | KPN_02991 | -
trans-2-Methyl-5-isopropylhexa-2,5-dienoyl-CoA hydro-lyase | 3-Hydroxy-2,6-dimethyl-5-methylene-heptanoyl-CoA <=> trans-2-Methyl-5-isopropylhexa-2,5-dienoyl-CoA + H2O | intracellular | 4.2.1.17 | KPN_01474 or KPN_02723 or KPN_04340 | -
cis-2-Methyl-5-isopropylhexa-2,5-dienoyl-CoA hydro-lyase | 3-Hydroxy-2,6-dimethyl-5-methylene-heptanoyl-CoA <=> cis-2-Methyl-5-isopropylhexa-2,5-dienoyl-CoA + H2O | intracellular | 4.2.1.17 | KPN_01474 or KPN_02723 or KPN_04340 | -

Genes: KPN_02991, KPN_01474, KPN_02723, KPN_04340

Subsystem: Limonene and pinene degradation